Glycerophospholipid metabolism in Ornithinibacillus contaminans
Subsystem of 694055.4 (emmamglass/ProbioticsAndWomensHealth), a genome-scale metabolic model of Ornithinibacillus contaminans. It holds 23 reactions and 21 genes.
The model file names no subsystems; reactions are grouped by the subsystem or pathway that their identifiers have in BiGG, VMH, KEGG or MetaCyc, so a group may be only a fragment of its pathway.
Gene identifiers with a prefix, such as lst:LSS_02669, appear to be sequence matches in KEGG and can belong to other species.

1. Phsophatidyl-L-serine carboxy-lyase (rxn06090_c), EC 4.1.1.65
   ps_BS + H+ <-> Phosphatidylethanolamine + CO2  (cytosol)
   Genes: lst:LSS_02669 or lwl:FHG68_12300

2. Phosphatidylethanolamine 2-acylhydrolase (rxn06088_c), EC 3.1.1.4
   H2O + Phosphatidylethanolamine <-> L-2-Lysophosphatidylethanolamine + Carboxylic acid + H+  (cytosol)
   Genes: sku:Sulku_2659

3. L-2-Lysophosphatidylethanolamine aldehydohydrolase (rxn02450_c), EC 3.1.1.5
   L-1-Lysophosphatidylethanolamine + H2O <-> Carboxylic acid + H+ + Glycerophosphoethanolamine  (cytosol)
   Genes: aym:YM304_37040

4. 1-Acyl-sn-glycero-3-phosphoethanolamine aldehydohydrolase (rxn06375_c), EC 3.1.1.5
   L-2-Lysophosphatidylethanolamine + H2O <-> Carboxylic acid + H+ + Glycerophosphoethanolamine  (cytosol)
   Genes: aym:YM304_37040

5. 2-Lysophosphatidylcholine Acylhydrolase (rxn15666_c), EC 3.1.1.5
   2-Lysolecithin + H2O <-> Carboxylic acid + H+ + Glycerophosphocholine  (cytosol)
   Genes: aym:YM304_37040

6. Phosphatidylserine 1-acylhydrolase (rxn06562_c), EC 3.1.1.32
   H2O + ps_BS <-> 2-Acyl-sn-glycero-3-phosphoserine + Carboxylic acid + H+  (cytosol)
   Genes: sku:Sulku_2659

7. Phosphatidylethanolamine 1-acylhydrolase (rxn06089_c), EC 3.1.1.32
   H2O + Phosphatidylethanolamine <-> Carboxylic acid + H+ + L-1-Lysophosphatidylethanolamine  (cytosol)
   Genes: sku:Sulku_2659

8. Sn-Glycero-3-Phosphocholine Glycerophosphohydrolase (rxn33398_c), EC 3.1.4.2, 3.1.4.46
   Glycerophosphocholine + H2O -> Choline + H+ + Glycerol-3-phosphate  (cytosol)
   Genes: vil:CFK37_14480 or bco:Bcell_3336 or dva:DAD186_20950 or vig:BKP57_07995

9. RXN-6841 (rxn28327_c), EC 1.1.5.3, 1.1.99.5
   Glycerol-3-phosphate + FAD <-> FADH2 + Glycerone-phosphate  (cytosol)
   Genes: vne:CFK40_06855 or ccl:Clocl_3405 or bif:N288_25720 or vne:CFK40_04785

10. 1.1.1.8-RXN (rxn37873_c), EC 1.1.1.94
   NAD + Glycerol-3-phosphate <-> NADH + H+ + Glycerone-phosphate  (cytosol)
   Genes: vil:CFK37_14780

11. Glycerol-3-Phosphate Dehydrogenase (Nad(P)+)-(Nadp) (rxn31786_c), EC 1.1.1.94
   NADP + Glycerol-3-phosphate <-> NADPH + H+ + Glycerone-phosphate  (cytosol)
   Genes: vil:CFK37_14780

12. CTP:sn-glycerol-3-phosphate cytidylyltransferase (rxn00621_c), EC 2.7.7.39
   CTP + Glycerol-3-phosphate <-> CDPglycerol + PPi  (cytosol)
   Genes: vig:BKP57_07930

13. Geranylgeranyl Diphosphate:Sn-Glyceryl Phosphate Geranylgeranyltransferase (rxn11998_c), EC 2.5.1.41
   Glycerol-3-phosphate + Geranylgeranyl diphosphate -> sn-3-O-(Geranylgeranyl)glycerol 1-phosphate + PPi + H+  (cytosol)
   Genes: afu:AF_0403

14. CDPdiacylglycerol:sn-glycerol-3-phosphate 3-phosphatidyltransferase (rxn06045_c), EC 2.7.8.5
   CDP-diacylglycerol + Glycerol-3-phosphate <-> CMP + H+ + Phosphatidylglycerophosphate  (cytosol)
   Genes: vhl:BME96_10405

15. Phosphatidylglycerophosphate phosphohydrolase (rxn06080_c), EC 3.1.3.27
   Phosphatidylglycerophosphate + H2O <-> Phosphatidylglycerol + Phosphate  (cytosol)
   Genes: bpu:BPUM_2891

16. cardiolipin synthase (rxn07267_c), EC 2.7.8.-
   2 Phosphatidylglycerol <-> Cardiolipin + Glycerol  (cytosol)
   Genes: caba:SBC2_45820 or vir:X953_17700

17. Phosphatidylcholine phosphatidohydrolase (rxn05963_c), EC 3.1.4.4
   H2O + Lecithin <-> H+ + Choline + 1,2-diacyl-sn-glycerol 3-phosphate  (cytosol)
   Genes: pprf:DPRO_1097

18. CTP:phosphatidate cytidyltransferase (rxn06043_c), EC 2.7.7.41
   CTP + 1,2-diacyl-sn-glycerol 3-phosphate <-> PPi + CDP-diacylglycerol  (cytosol)
   Genes: vil:CFK37_15685

19. Phosphatidylethanolamine phosphatidohydrolase (rxn06086_c), EC 3.1.4.4
   H2O + Phosphatidylethanolamine <-> H+ + Aminoethanol + 1,2-diacyl-sn-glycerol 3-phosphate  (cytosol)
   Genes: pprf:DPRO_1097

20. 2-Acyl-sn-glycero-3-phosphocholine acylhydrolase (rxn15365_c), EC 3.1.1.5
   3-Lysolecithin + H2O <-> H+ + Glycerophosphocholine + Fatty acid  (cytosol)
   Genes: aym:YM304_37040

21. Phosphatidylcholine 2-acylhydrolase (rxn15169_c), EC 3.1.1.4
   Lecithin + H2O <-> H+ + 2-Lysolecithin + Fatty acid  (cytosol)
   Genes: sku:Sulku_2659

22. Phosphatidylcholine 1-acylhydrolase (rxn15170_c), EC 3.1.1.32
   H2O + Lecithin <-> H+ + 3-Lysolecithin + Fatty acid  (cytosol)
   Genes: sku:Sulku_2659

23. Glycerophosphodiester phosphodiesterase (Glycerophosphoethanolamine) (rxn29959_c), EC 3.1.4.2, 3.1.4.46
   Glycerophosphoethanolamine + H2O -> Aminoethanol + H+ + Glycerol-3-phosphate  (cytosol)
   Genes: vil:CFK37_14480 or bco:Bcell_3336 or dva:DAD186_20950 or vig:BKP57_07995

Genes: lst:LSS_02669, lwl:FHG68_12300, vne:CFK40_06855, ccl:Clocl_3405, bif:N288_25720, vne:CFK40_04785, vig:BKP57_07930, vil:CFK37_14480, bco:Bcell_3336, dva:DAD186_20950, vig:BKP57_07995, bpu:BPUM_2891, afu:AF_0403, vhl:BME96_10405, caba:SBC2_45820, vir:X953_17700, vil:CFK37_15685, aym:YM304_37040, sku:Sulku_2659, pprf:DPRO_1097, vil:CFK37_14780